Fatty acid biosynthesis in Prochlorococcus marinus str. AS9601
Subsystem of KBase model GCF_000015645.1, a genome-scale metabolic model of Prochlorococcus marinus str. AS9601. It holds 29 reactions and 10 genes.
The model file names no subsystems; reactions are grouped by the subsystem or pathway that their identifiers have in BiGG, VMH, KEGG or MetaCyc, so a group may be only a fragment of its pathway.

1. biotin-carboxyl-carrier-protein:carbon-dioxide ligase (ADP-forming), EC 6.3.4.14
   ATP + H2CO3 + Holo-[carboxylase] <=> ADP + Phosphate + H+ + Carboxybiotin-carboxyl-carrier protein  (cytosol)
   Genes: A9601_RS09245 and A9601_RS09460

2. Dodecanoyl-[acyl-carrier protein]:malonyl-CoA C-acyltransferase(decarboxylating, oxoacyl- and enoyl-reducing), EC 1.3.1.9, 2.3.1.86
   NADH + 2 H+ + (2E)-Dodecenoyl-[acp] => NAD + Dodecanoyl-ACP  (cytosol)
   Genes: A9601_RS10615

3. dodecanoyl-[acyl-carrier-protein]:malonyl-[acyl-carrier-protein] C-acyltransferase (decarboxylating), EC 2.3.1.179, 2.3.1.180, 2.3.1.41
   Dodecanoyl-ACP + Malonyl-acyl-carrierprotein- => CO2 + 3-oxotetradecanoyl-acp + ACP  (cytosol)
   Genes: A9601_RS17675 and A9601_RS09855

4. (3R)-3-Hydroxytetradecanoyl-[acyl-carrier-protein]:NADP+ oxidoreductase, EC 1.1.1.100, 2.3.1.85, 2.3.1.86
   NADP + HMA <=> NADPH + 3-oxotetradecanoyl-acp  (cytosol)
   Genes: A9601_RS11565 and A9601_RS11115 and A9601_RS12470

5. [Acyl-carrier-protein] acetyltransferase
   CoA + H+ + hexadecanoyl-acp <=> Palmitoyl-CoA + ACP  (cytosol)
   Genes: A9601_RS09860

6. Malonyl-CoA:[acyl-carrier-protein] S-malonyltransferase, EC 2.3.1.39, 2.3.1.85, 2.3.1.86
   H+ + Malonyl-CoA + ACP <=> CoA + Malonyl-acyl-carrierprotein-  (cytosol)
   Genes: A9601_RS09860

7. butyryl-[acyl-carrier protein]:malonyl-[acyl-carrier-protein] C-acyltransferase (decarboxylating), EC 2.3.1.179, 2.3.1.180, 2.3.1.41
   Butyryl-ACP + Malonyl-acyl-carrierprotein- => CO2 + 3-Oxohexanoyl-[acp] + ACP  (cytosol)
   Genes: A9601_RS17675 and A9601_RS09855

8. (3R)-3-Hydroxyhexanoyl-[acyl-carrier-protein]:NADP+ oxidoreductase, EC 1.1.1.100, 2.3.1.85, 2.3.1.86
   NADP + D-3-Hydroxyhexanoyl-[acp] <=> NADPH + 3-Oxohexanoyl-[acp]  (cytosol)
   Genes: A9601_RS11565 and A9601_RS12470 and A9601_RS11115

9. acetyl-CoA:[acyl-carrier-protein] S-acetyltransferase, EC 2.3.1.179, 2.3.1.180, 2.3.1.38
   Acetyl-CoA + ACP <=> CoA + Acetyl-ACP  (cytosol)
   Genes: A9601_RS17675 and A9601_RS09855

10. Acyl-[acyl-carrier-protein]:malonyl-[acyl-carrier-protein] C-acyltransferase (decarboxylating), EC 2.3.1.179, 2.3.1.180, 2.3.1.41
   Malonyl-acyl-carrierprotein- + Acetyl-ACP => CO2 + Acetoacetyl-ACP + ACP  (cytosol)
   Genes: A9601_RS17675 and A9601_RS09855

11. (3R)-3-Hydroxybutanoyl-[acyl-carrier protein]:NADP+ oxidoreductase, EC 1.1.1.100, 2.3.1.85, 2.3.1.86
   NADP + (R)-3-Hydroxybutanoyl-[acyl-carrier protein] <=> NADPH + Acetoacetyl-ACP  (cytosol)
   Genes: A9601_RS11565 and A9601_RS12470 and A9601_RS11115

12. fatty-acyl-ACP synthase (n-C14:0ACP), mitochondrial
   H2O + 2 NADP + CO2 + Myristoyl-ACP + ACP => 2 NADPH + 2 H+ + Dodecanoyl-ACP + Malonyl-acyl-carrierprotein-  (cytosol)

13. hexanoyl-[acyl-carrier protein]:malonyl-[acyl-carrier-protein] C-acyltransferase (decarboxylating), EC 2.3.1.179, 2.3.1.180, 2.3.1.41
   H+ + Hexanoyl-ACP + Malonyl-acyl-carrierprotein- => CO2 + 3-oxooctanoyl-acp + ACP  (cytosol)
   Genes: A9601_RS17675 and A9601_RS09855

14. (3R)-3-Hydroxyoctanoyl-[acyl-carrier-protein]:NADP+ oxidoreductase, EC 1.1.1.100, 2.3.1.85, 2.3.1.86
   NADP + (R)-3-Hydroxyoctanoyl-[acyl-carrier protein] <=> NADPH + H+ + 3-oxooctanoyl-acp  (cytosol)
   Genes: A9601_RS11565 and A9601_RS11115 and A9601_RS12470

15. Decanoyl-[acyl-carrier protein]:malonyl-[acyl-carrier-protein] C-acyltransferase (decarboxylating), EC 2.3.1.179, 2.3.1.180, 2.3.1.41
   Decanoyl-ACP + Malonyl-acyl-carrierprotein- => CO2 + 3-oxododecanoyl-acp + ACP  (cytosol)
   Genes: A9601_RS17675 and A9601_RS09855

16. (3R)-3-Hydroxydodecanoyl-[acyl-carrier-protein]:NADP+ oxidoreductase, EC 1.1.1.100, 2.3.1.85, 2.3.1.86
   NADP + D-3-Hydroxydodecanoyl-[acp] <=> NADPH + 3-oxododecanoyl-acp  (cytosol)
   Genes: A9601_RS11565 and A9601_RS12470 and A9601_RS11115

17. Tetradecanoyl-[acyl-carrier protein]:malonyl-[acyl-carrier-protein] C-acyltransferase (decarboxylating), EC 2.3.1.179, 2.3.1.180, 2.3.1.41
   Myristoyl-ACP + Malonyl-acyl-carrierprotein- => CO2 + 3-oxohexadecanoyl-acp + ACP  (cytosol)
   Genes: A9601_RS17675 and A9601_RS09855

18. (3R)-3-Hydroxypalmitoyl-[acyl-carrier-protein]:NADP+ oxidoreductase, EC 1.1.1.100, 2.3.1.85, 2.3.1.86
   NADP + R-3-hydroxypalmitoyl-acyl-carrierprotein- <=> NADPH + 3-oxohexadecanoyl-acp  (cytosol)
   Genes: A9601_RS11565 and A9601_RS11115 and A9601_RS12470

19. Octanoyl-[acyl-carrier protein]:malonyl-[acyl-carrier-protein] C-acyltransferase (decarboxylating), EC 2.3.1.179, 2.3.1.180, 2.3.1.41
   Octanoyl-ACP + Malonyl-acyl-carrierprotein- => CO2 + 3-oxodecanoyl-acp + ACP  (cytosol)
   Genes: A9601_RS17675 and A9601_RS09855

20. (3R)-3-Hydroxydecanoyl-[acyl-carrier-protein]:NADP+ oxidoreductase, EC 1.1.1.100, 2.3.1.85, 2.3.1.86
   NADP + (R)-3-Hydroxydecanoyl-[acyl-carrier protein] <=> NADPH + H+ + 3-oxodecanoyl-acp  (cytosol)
   Genes: A9601_RS11565 and A9601_RS11115 and A9601_RS12470

21. Decanoyl-[acyl-carrier protein]:malonyl-CoA C-acyltransferase(decarboxylating, oxoacyl- and enoyl-reducing), EC 1.3.1.9, 2.3.1.86
   NADH + 2 H+ + (2E)-Decenoyl-[acp] => NAD + Decanoyl-ACP  (cytosol)
   Genes: A9601_RS10615

22. Butyryl-[acyl-carrier protein]:malonyl-CoA C-acyltransferase(decarboxylating, oxoacyl- and enoyl-reducing), EC 1.3.1.9, 2.3.1.86
   NADH + 2 H+ + But-2-enoyl-[acyl-carrier protein] => NAD + Butyryl-ACP  (cytosol)
   Genes: A9601_RS10615

23. rxn07579, EC 1.3.1.-, 1.3.1.9
   NADH + H+ + (2E)-Octadecenoyl-[acp] <=> NAD + Stearoyl-[acyl-carrier protein]  (cytosol)
   Genes: A9601_RS10615

24. fatty-acid--CoA ligase (hexadecenoate), peroxisomal
   ATP + CoA + hexadecenoate => PPi + AMP + Hexadecenoyl-CoA  (cytosol)
   Genes: A9601_RS11300

25. Octanoyl-[acyl-carrier protein]:malonyl-CoA C-acyltransferase(decarboxylating, oxoacyl- and enoyl-reducing), EC 1.3.1.9, 2.3.1.86
   NADH + H+ + (2E)-Octenoyl-[acp] => NAD + Octanoyl-ACP  (cytosol)
   Genes: A9601_RS10615

26. Palmitate:CoA ligase (AMP-forming), EC 6.2.1.3
   ATP + CoA + Palmitate => PPi + AMP + H+ + Palmitoyl-CoA  (cytosol)
   Genes: A9601_RS11300

27. Hexadecanoyl-[acyl-carrier protein]:malonyl-CoA C-acyltransferase(decarboxylating, oxoacyl- and enoyl-reducing), EC 1.3.1.9, 2.3.1.86
   NADH + H+ + (2E)-Hexadecenoyl-[acp] => NAD + hexadecanoyl-acp  (cytosol)
   Genes: A9601_RS10615

28. Tetradecanoyl-[acyl-carrier protein]:malonyl-CoA C-acyltransferase(decarboxylating, oxoacyl- and enoyl-reducing), EC 1.3.1.9, 2.3.1.86
   NADH + 2 H+ + (2E)-Tetradecenoyl-[acp] => NAD + Myristoyl-ACP  (cytosol)
   Genes: A9601_RS10615

29. Hexanoyl-[acyl-carrier protein]:malonyl-CoA C-acyltransferase(decarboxylating, oxoacyl- and enoyl-reducing), EC 1.3.1.9, 2.3.1.86
   NADH + H+ + (2E)-Hexenoyl-[acp] => NAD + Hexanoyl-ACP  (cytosol)
   Genes: A9601_RS10615